One subsystem of KBase model GCF_000737595.1, a genome-scale metabolic model of Synechococcus sp. KORDI-52: 22 reactions and 19 genes.
The model file names no subsystems; reactions are grouped by the subsystem or pathway that their identifiers have in BiGG, VMH, KEGG or MetaCyc, so a group may be only a fragment of its pathway.

reaction | equation | compartment | EC | gene rule | PMID
acetyl-CoA:L-serine O-acetyltransferase | Acetyl-CoA + L-Serine -> CoA + O-Acetyl-L-serine | cytosol | 2.3.1.30 | KR52_RS01985 | -
O3-acetyl-L-serine:hydrogen-sulfide 2-amino-2-carboxyethyltransferase | H2S + O-Acetyl-L-serine -> Acetate + L-Cysteine | cytosol | 2.5.1.47, 2.5.1.65 | KR52_RS05960 and KR52_RS04090 | -
O-Acetyl-L-homoserine succinate-lyase (adding cysteine) | L-Cysteine + O-Acetyl-L-homoserine <-> Acetate + H+ + Cystathionine | cytosol | 2.5.1.48 | KR52_RS05965 | -
L-Cysteine hydrogen-sulfide-lyase (deaminating; pyruvate-forming) | H2O + L-Cysteine -> NH3 + Pyruvate + H+ + H2S | cytosol | 4.1.99.1, 4.4.1.1, 4.4.1.28 | KR52_RS05970 | -
O4-succinyl-L-homoserine:hydrogen sulfide S-(3-amino-3-carboxypropyl)transferase | H2S + O-Succinyl-L-homoserine -> Succinate + Homocysteine | cytosol | 2.5.1.-, 2.5.1.48 | KR52_RS07045 | -
5-Methyltetrahydrofolate:L-homocysteine S-methyltransferase | Homocysteine + 5-Methyltetrahydrofolate <-> L-Methionine + Tetrahydrofolate | cytosol | 2.1.1.13 | KR52_RS08940 | -
ATP:L-methionine S-adenosyltransferase | H2O + ATP + L-Methionine -> Phosphate + PPi + S-Adenosyl-L-methionine + H+ | cytosol | 2.5.1.6 | KR52_RS00115 | -
S-adenosyl-L-methionine carboxy-lyase [(5-deoxy-5-adenosyl)(3-aminopropyl)methylsulfonium-forming] | S-Adenosyl-L-methionine + H+ -> CO2 + S-Adenosylmethioninamine | cytosol | 4.1.1.50 | KR52_RS00440 | -
S-Adenosylmethioninamine:putrescine 3-aminopropyltransferase | Putrescine + S-Adenosylmethioninamine -> H+ + 5-Methylthioadenosine + Spermidine | cytosol | 2.5.1.16 | KR52_RS02910 | -
S-methyl-5'-thioadenosine:phosphate S-methyl-5-thio-alpha-D-ribosyl-transferase | Phosphate + 5-Methylthioadenosine <-> Adenine + methylthioribose-1-phosphate | cytosol | 2.4.2.28 | KR52_RS08765 | -
5-Methylthio-5-deoxy-D-ribose-1-phosphate ketol-isomerase | methylthioribose-1-phosphate <-> methylthioribulose-1-phosphate | cytosol | 5.3.1.23 | KR52_RS01630 | -
S-Methyl-5-thio-D-ribulose-1-phosphate hydro-lyase | methylthioribulose-1-phosphate -> H2O + 2,3-diketo5-methylthio-1-phosphopentane | cytosol | 4.2.1.109 | KR52_RS13195 | -
2,3-diketo-5-methylthiopentyl-1-phosphate keto---enol-isomerase | 2,3-diketo5-methylthio-1-phosphopentane <-> 2-Hydroxy-3-keto-5-methylthiopentenyl-1-phosphate | cytosol | 3.1.3.77, 5.3.2.5 | KR52_RS13200 | -
2-hydroxy-5-(methylthio)-3-oxopent-1-enyl phosphate phosphohydrolase | H2O + 2-Hydroxy-3-keto-5-methylthiopentenyl-1-phosphate -> Phosphate + 1,2-dihydroxy-3-keto-5-methylthiopentene | cytosol | 3.1.3.77, 3.1.3.87 | KR52_RS13200 | -
1,2-dihydroxy-5-(methylthio)pent-1-en-3-one:oxygen oxidoreductase (formate-forming) | O2 + 1,2-dihydroxy-3-keto-5-methylthiopentene -> Formate + 2 H+ + 4-methylthio 2-oxobutyrate | cytosol | 1.13.11.54 | KR52_RS05865 | -
2-keto-4-methylthiobutyrate transamination | L-Glutamate + 4-methylthio 2-oxobutyrate -> 2-Oxoglutarate + L-Methionine | cytosol | 2.6.1.5, 2.6.1.57 | - | -
L-methionine:oxidized-thioredoxin S-oxidoreductase | H2O + L-Methionine + trdox <-> L-Methionine S-oxide + trdrd | cytosol | 1.8.4.13, 1.8.4.14 | KR52_RS05270 and KR52_RS09985 | -
O-acetyl-L-homoserine acetate-lyase (L-homocysteine forming) | H2S2O3 + O-Acetyl-L-homoserine + trdrd -> Acetate + H+ + Sulfite + Homocysteine + trdox | cytosol | - | KR52_RS07045 | -
S-Adenosyl-L-homocysteine hydrolase | H2O + S-Adenosyl-homocysteine <-> Homocysteine + Adenosine | cytosol | 3.3.1.1 | KR52_RS01875 | -
O-acetyl-L-homoserine:hydrogen sulfide S-(3-amino-3-carboxypropyl)transferase | H2S + O-Acetyl-L-homoserine -> Acetate + Homocysteine | cytosol | 2.5.1.49, 4.2.99.10 | KR52_RS07045 | -
Succinyl-CoA:L-homoserine O-succinyltransferase | Succinyl-CoA + L-Homoserine -> CoA + O-Succinyl-L-homoserine | cytosol | 2.3.1.46 | KR52_RS07040 | -
O-Succinyl-L-homoserine succinate-lyase (deaminating; 2-oxobutanoate-forming) | H2O + O-Succinyl-L-homoserine -> NH3 + Succinate + H+ + 2-Oxobutyrate | cytosol | 2.5.1.48, 4.3.1.- | KR52_RS05965 | -

Genes: KR52_RS01985, KR52_RS05960, KR52_RS04090, KR52_RS13195, KR52_RS01630, KR52_RS08765, KR52_RS07045, KR52_RS05970, KR52_RS00115, KR52_RS05965, KR52_RS05270, KR52_RS09985, KR52_RS05865, KR52_RS08940, KR52_RS02910, KR52_RS01875, KR52_RS13200, KR52_RS07040, KR52_RS00440

Subsystem: Cysteine and methionine metabolism